645464.3 (emmamglass/Bacterial_Pathogens_GENRE_Database): genome-scale metabolic model of Campylobacter jejuni subsp. jejuni M1
File 645464.3.sbml in the GitHub repository emmamglass/Bacterial_Pathogens_GENRE_Database.

The model has 972 reactions, 1038 metabolites and 687 genes. Metabolites by compartment: cytosol 988, extracellular 50.
The model file names no subsystems; reactions are grouped by the subsystem or pathway that their identifiers have in BiGG, VMH, KEGG or MetaCyc, so a group may be only a fragment of its pathway.

Subsystems (reactions, genes):
- Reactions with no subsystem: 120, 121
- Purine metabolism: 75, 83
- Exchange and demand reactions: 51, 0
- Transport: 47, 0
- Fatty acid biosynthesis: 43, 10
- Pyrimidine metabolism: 39, 48
- Arginine and proline metabolism: 24, 20
- Porphyrin and chlorophyll metabolism: 21, 22
- Aminoacyl-tRNA biosynthesis: 20, 26
- Cysteine and methionine metabolism: 20, 17
- Ubiquinone and other terpenoid-quinone biosynthesis: 19, 15
- Folate biosynthesis: 19, 16
- Lipopolysaccharide biosynthesis: 19, 21
- Phenylalanine, tyrosine and tryptophan biosynthesis: 18, 21
- Glycolysis / Gluconeogenesis: 18, 20
- Amino sugar and nucleotide sugar metabolism: 18, 16
- Valine, leucine and isoleucine biosynthesis: 16, 9
- Glycine, serine and threonine metabolism: 16, 20
- Glycerophospholipid metabolism: 15, 12
- Alanine, aspartate and glutamate metabolism: 14, 17
- Pantothenate and CoA biosynthesis: 12, 10
- Terpenoid backbone biosynthesis: 12, 10
- Lysine biosynthesis: 11, 12
- Citrate cycle (TCA cycle): 11, 19
- Pentose phosphate pathway: 11, 18
- Nicotinate and nicotinamide metabolism: 11, 11
- Histidine metabolism: 11, 12
- Thiamine metabolism: 10, 11
- Selenocompound metabolism: 10, 20
- Glutathione metabolism: 9, 7
- Vitamin B6 metabolism: 9, 6
- Valine, leucine and isoleucine degradation: 9, 2
- Riboflavin metabolism: 9, 7
- Aminobenzoate degradation: 8, 8
- Propanoate metabolism: 8, 7
- Nitrogen metabolism: 8, 16
- One carbon pool by folate: 8, 10
- Pyruvate metabolism: 8, 9
- Peptidoglycan biosynthesis: 7, 12
- Biotin metabolism: 7, 8
- Sulfur metabolism: 6, 11
- Phenylalanine metabolism: 6, 9
- Glyoxylate and dicarboxylate metabolism: 6, 16
- Glucosinolate biosynthesis: 6, 1
- Glycerolipid metabolism: 5, 7
- Starch and sucrose metabolism: 5, 8
- Tryptophan metabolism: 5, 6
- Methane metabolism: 5, 5
- Inositol phosphate metabolism: 5, 2
- Chlorocyclohexane and chlorobenzene degradation: 5, 1
- Streptomycin biosynthesis: 4, 4
- Nitrotoluene degradation: 4, 6
- Fructose and mannose metabolism: 4, 6
- Taurine and hypotaurine metabolism: 3, 3
- D-Alanine metabolism: 3, 4
- D-Glutamine and D-glutamate metabolism: 3, 3
- Galactose metabolism: 3, 5
- Benzoate degradation: 3, 5
- Cyanoamino acid metabolism: 3, 2
- Drug metabolism - cytochrome P450: 3, 1
- Phenylpropanoid biosynthesis: 2, 1
- molybdenum cofactor biosynthesis: 2, 7
- Drug metabolism - other enzymes: 2, 3
- Fatty Acid Degradation: 2, 2
- Styrene degradation: 2, 3
- Chloroalkane and chloroalkene degradation: 2, 3
- Ascorbate and aldarate metabolism: 2, 2
- Carbon fixation in photosynthetic organisms: 2, 2
- dTDP-3-acetamido-alpha-D-fucose biosynthesis: 2, 2
- Ether lipid metabolism: 2, 1
- alpha-Linolenic acid metabolism: 2, 1
- Fluorobenzoate degradation: 2, 1
- Toluene degradation: 2, 1
- Tyrosine metabolism: 2, 2
- Naphthalene degradation: 2, 1
- C5-Branched dibasic acid metabolism: 1, 2
- Butirosin and neomycin biosynthesis: 1, 1
- beta-alanine biosynthesis II: 1, 1
- Caprolactam degradation: 1, 1
- base-degraded thiamine salvage: 1, 1
- Biosynthesis of ansamycins: 1, 1
- Penicillin and cephalosporin biosynthesis: 1, 1
- Phosphonate and phosphinate metabolism: 1, 1
- superpathway of seleno-compound metabolism: 1, 1
- Zeatin biosynthesis: 1, 1
- Kdo transfer to lipid IVA III (Chlamydia): 1, 4
- Xylene degradation: 1, 2
- S-methyl-5'-thioadenosine degradation III: 1, 1
- Polyketide sugar unit biosynthesis: 1, 1
- Arachidonic acid metabolism: 1, 1
- Linoleic acid metabolism: 1, 1
- superpathway of (Kdo)2-lipid A biosynthesis: 1, 1
- Biosynthesis of unsaturated fatty acids: 1, 2
- Pentose and glucuronate interconversions: 1, 1
- Steroid degradation: 1, 1
- Metabolism of xenobiotics by cytochrome P450: 1, 1
- Retinol metabolism: 1, 1
- beta-Alanine metabolism: 1, 1
- cyanate degradation: 1, 1
- Lysine degradation: 1, 0
- lovastatin biosynthesis: 1, 0
- hydrogen sulfide biosynthesis II (mammalian): 1, 0
- superpathway of coenzyme A biosynthesis III (mammals): 1, 0
- superpathway of L-arginine, putrescine, and 4-aminobutanoate degradation: 1, 0
- superpathway of indole-3-acetate conjugate biosynthesis: 1, 0
- reactive oxygen species degradation: 1, 0
- archaetidylserine and archaetidylethanolamine biosynthesis: 1, 0
- C4 photosynthetic carbon assimilation cycle, NAD-ME type: 1, 0
- L-lysine biosynthesis I: 1, 0

Biomass reaction Biomass Reaction: 0.4 Protein biosynthesis + 0.15 RNA transcription + 0.05 DNA replication + 0.05 Lipid + 0.2 Cofactor Pool + 20 H2O + 20 ATP => Biomass + 20 ADP + 20 Phosphate